bin49.mdl (vicru93/Community-scale-metabolic-modelling-in-AD): genome-scale metabolic model of an organism or community that the file does not name
File bin49.mdl.xml in the GitHub repository vicru93/Community-scale-metabolic-modelling-in-AD.

The model has 586 reactions, 661 metabolites and 356 genes. Metabolites by compartment: cytosol 606, extracellular space 55.
The model file names no subsystems; reactions are grouped by the subsystem or pathway that their identifiers have in BiGG, VMH, KEGG or MetaCyc, so a group may be only a fragment of its pathway.

Subsystems (reactions, genes):
- Reactions with no subsystem: 119, 208
- Exchange and demand reactions: 56, 0
- Glycerophospholipid metabolism: 39, 12
- Pyrimidine metabolism: 30, 14
- Transport: 28, 7
- Purine metabolism: 23, 14
- Porphyrin and chlorophyll metabolism: 15, 0
- Fatty acid biosynthesis: 13, 10
- Lipopolysaccharide biosynthesis: 12, 2
- Arginine and proline metabolism: 11, 2
- Glycolysis / Gluconeogenesis: 10, 23
- Glycine, serine and threonine metabolism: 9, 8
- Histidine metabolism: 9, 0
- Alanine, aspartate and glutamate metabolism: 8, 2
- Cofactor and Prosthetic Group Biosynthesis: 8, 0
- Ubiquinone and other terpenoid-quinone biosynthesis: 8, 0
- Pentose phosphate pathway: 7, 10
- Amino sugar and nucleotide sugar metabolism: 7, 7
- Terpenoid backbone biosynthesis: 7, 0
- Cysteine and methionine metabolism: 6, 4
- Peptidoglycan biosynthesis: 6, 8
- Murein Recycling: 6, 8
- Inorganic Ion Transport and Metabolism: 6, 1
- One carbon pool by folate: 6, 5
- Lysine biosynthesis: 6, 8
- Transport, extracellular: 6, 2
- Transport, Inner Membrane: 6, 2
- Fatty acid elongation: 6, 0
- Galactose metabolism: 5, 4
- Valine, leucine and isoleucine degradation: 5, 0
- Propanoate metabolism: 4, 10
- Pantothenate and CoA biosynthesis: 4, 2
- superpathway of chorismate metabolism: 4, 0
- Folate biosynthesis: 4, 0
- Cell Envelope Biosynthesis: 3, 2
- D-Glutamine and D-glutamate metabolism: 3, 6
- Nitrogen metabolism: 3, 0
- Valine, leucine and isoleucine biosynthesis: 3, 0
- Vitamin B6 metabolism: 3, 0
- Amino Acid Metabolism: 2, 2
- Methane metabolism: 2, 4
- Taurine and hypotaurine metabolism: 2, 4
- Carbon fixation in photosynthetic organisms: 2, 6
- Murein Biosynthesis: 2, 6
- Fructose and mannose metabolism: 2, 3
- D-Alanine metabolism: 2, 4
- Pyruvate metabolism: 2, 2
- long-chain fatty acid activation: 2, 6
- Transport, Mitochondrial: 2, 0
- Transport, Nuclear: 2, 0
- Nicotinate and nicotinamide metabolism: 2, 0
- Fatty Acid Degradation: 2, 0
- Riboflavin metabolism: 2, 0
- Synthesis and degradation of ketone bodies: 2, 0
- Phenylalanine, tyrosine and tryptophan biosynthesis: 2, 0
- Glutathione metabolism: 2, 0
- Thiamine metabolism: 2, 0
- Pentose and glucuronate interconversions: 1, 2
- Selenoamino acid metabolism: 1, 2
- L-lysine biosynthesis I: 1, 2
- rubber biosynthesis: 1, 2
- Cysteine Metabolism: 1, 2
- Butanoate metabolism: 1, 6
- Sulfur metabolism: 1, 1
- enterobacterial common antigen biosynthesis: 1, 2
- Nucleotide Metabolism: 1, 2
- 9-decynoate biosynthesis: 1, 2
- sedoheptulose bisphosphate bypass: 1, 2
- Fatty acid activation: 1, 6
- biotin biosynthesis I: 1, 2
- thiazole component of thiamine diphosphate biosynthesis I: 1, 4
- Lysine degradation: 1, 0
- Tryptophan metabolism: 1, 0
- Nucleotide Salvage Pathway: 1, 0
- aminopropanol phosphate biosynthesis II: 1, 0
- Transport, Peroxisomal: 1, 0
- L-lysine degradation VII: 1, 0
- Transport, Outer Membrane Porin: 1, 0
- Citrate cycle (TCA cycle): 1, 0
- superpathway of (Kdo)2-lipid A biosynthesis: 1, 0
- Threonine and Lysine Metabolism: 1, 0
- iron reduction and absorption: 1, 0
- Valine, leucine, and isoleucine metabolism: 1, 0
- Teichoic acid biosynthesis: 1, 0
- Fatty acid oxidation: 1, 0
- Purine and Pyrimidine Biosynthesis: 1, 0
- glycine betaine biosynthesis IV (from glycine): 1, 0
- Fatty Acid Metabolism: 1, 0
- Glyoxylate and dicarboxylate metabolism: 1, 0
- Citric Acid Cycle: 1, 0
- L-isoleucine degradation I: 1, 0
- Phenylalanine metabolism: 1, 0
- Sterol Biosynthesis: 1, 0

Biomass reaction GramNegativeBiomass: 0.0121667 DNA + 0.544167 Protein + 0.191167 mRNA + 0.00160004 CoA + 0.00160004 ACP + 0.00160004 NAD + 0.00160004 NADP + 0.00160004 K+ + 0.00160004 Mg + 0.00160004 fe3 + 0.00160004 Ca2+ + 0.00160004 Cl- + 0.00160004 Co2+ + 0.00160004 Cu2+ + 0.00160004 FAD + 0.00160004 Fe2+ + 0.00160004 Mn2+ + 0.00160004 Sulfate + 0.00160004 Zn2+ + 0.00160004 Pyridoxal phosphate + 0.00160004 Riboflavin + 0.00160004 S-Adenosyl-L-methionine + 0.00160004 10-Formyltetrahydrofolate + 0.00160004 Tetrahydrofolate + 0.00160004 5-Methyltetrahydrofolate + 0.00160004 GSH + 0.00160004 Heme + 0.00160004 Siroheme + 0.00160004 Spermidine + 0.00160004 Putrescine + 0.00160004 TPP + 0.00160004 Ubiquinone-8 + 0.00160004 2-Demethylmenaquinone 8 + 0.00160004 Menaquinone 8 + 0.00160004 Calomide + 0.0248035 Stearoylcardiolipin (B. subtilis) + 0.0248035 Phosphatidylglycerol dioctadecanoyl + 0.0248035 phosphatidylethanolamine dioctadecanoyl + 0.0320793 Lauroyl-KDO2-lipid IV(A) + 0.0320793 Bactoprenyl diphosphate + 0.0320793 Peptidoglycan polymer (n subunits) + 40 ATP + 40 H2O => 0.00160004 apo-ACP + 39.9984 Phosphate + 0.00160004 Dimethylbenzimidazole + 0.00160004 Cobinamide + 0.0320793 Peptidoglycan polymer (n-1 subunits) + 40 ADP + 40 H+ + Biomass